One subsystem of Path2Models BMID000000140362, a genome-scale metabolic model of Rhodococcus sp. (strain RHA1): 57 reactions and 92 genes.
The model assigns no subsystems; reactions are grouped by the KEGG pathway of their KEGG reaction, so a group may be only a fragment of its pathway. Arrows are two-way because the pipeline did not curate directions.

- UDP + ADP ⇌ ATP + UMP(2-) in the intracellular. ATP:UMP phosphotransferase (EC 2.7.4.14, 2.7.4.22, 2.7.4.25, 2.7.4.4), encoded by RHA1_ro06580 or RHA1_ro00924 or MetaCyc_GJJ1_6577_MONOMER or MetaCyc_GJJ1_923_MONOMER. KEGG R00158.
- uracil + 5-phosphoribosyl diphosphate ⇌ diphosphate(3-) + UMP(2-) in the intracellular. UMP:diphosphate phospho-alpha-D-ribosyltransferase (EC 2.4.2.9), encoded by RHA1_ro00256 or RHA1_ro06255 or RHA1_ro07147 or MetaCyc_GJJ1_256_MONOMER or MetaCyc_GJJ1_6252_MONOMER or MetaCyc_GJJ1_7143_MONOMER. KEGG R00966.
- orotate + 5-phosphoribosyl diphosphate ⇌ diphosphate(3-) + orotidine 5'-phosphate(3-) in the intracellular. Orotidine-5'-phosphate:diphosphate phospho-alpha-D-ribosyl-transferase (EC 2.4.2.10), encoded by RHA1_ro05518 or MetaCyc_GJJ1_5515_MONOMER. KEGG R01870.
- H(+) + orotidine 5'-phosphate(3-) ⇌ CO(2) + UMP(2-) in the intracellular. orotidine-5'-phosphate carboxy-lyase (UMP-forming) (EC 4.1.1.23), encoded by RHA1_ro07153 or MetaCyc_GJJ1_7149_MONOMER. KEGG R00965.
- H2O + UMP(2-) ⇌ uridine + phosphate in the intracellular. Uridine 5'-monophosphate phosphohydrolase (EC 3.1.3.1, 3.1.3.2, 3.1.3.25, 3.1.3.31, 3.1.3.5, 3.1.4.16), encoded by RHA1_ro04127. KEGG R00963.
- H(+) + H2O + cytidine ⇌ NH4(+) + uridine in the intracellular. Cytidine aminohydrolase (EC 3.5.4.5), encoded by RHA1_ro06249 or MetaCyc_GJJ1_6246_MONOMER. KEGG R01878.
- H(+) + H2O + CTP(3-) ⇌ UTP (3-) + NH4(+) in the intracellular. CTP aminohydrolase (EC 3.5.4.13), encoded by RHA1_ro05342. KEGG R00568.
- 2 H(+) + CTP(3-) + ADP + phosphate ⇌ UTP (3-) + NH4(+) + ATP in the intracellular. UTP:ammonia ligase (ADP-forming) (EC 6.3.4.2), encoded by RHA1_ro00931. KEGG R00571.
- H(+) + H2O + cytosine ⇌ NH4(+) + uracil in the intracellular. Cytosine aminohydrolase (EC 3.5.4.1), encoded by RHA1_ro00597 or RHA1_ro00599 or RHA1_ro05151 or MetaCyc_GJJ1_7094_MONOMER or MetaCyc_GJJ1_597_MONOMER or MetaCyc_GJJ1_599_MONOMER or MetaCyc_GJJ1_5148_MONOMER. KEGG R00974.
- H(+) + H2O + dCTP(3-) ⇌ NH4(+) + dUTP(3-) in the intracellular. dCTP aminohydrolase (EC 3.5.4.13, 3.5.4.14), encoded by RHA1_ro05342 or MetaCyc_GJJ1_5339_MONOMER. KEGG R02325.
- H2O + dUTP(3-) ⇌ H(+) + diphosphate(3-) + dUMP in the intracellular. dUTP nucleotidohydrolase (EC 3.6.1.19, 3.6.1.23), encoded by RHA1_ro06829 or RHA1_ro01432 or RHA1_ro05761 or MetaCyc_GJJ1_6826_MONOMER. KEGG R02100.
- H(+) + (6R)-5,10-methylenetetrahydrofolate + dUMP + NADPH ⇌ dTMP + NADP(+) + (6S)-5,6,7,8-tetrahydrofolate in the intracellular. 5,10-methylenetetrahydrofolate,NADPH:dUMP C-methyltransferase (EC 2.1.1.148), encoded by RHA1_ro06746 or MetaCyc_GJJ1_6743_MONOMER. KEGG R06613.
- (6R)-5,10-methylenetetrahydrofolate + dUMP ⇌ dTMP + dihydrofolate(2-) in the intracellular. 5,10-Methylenetetrahydrofolate:dUMP C-methyltransferase (EC 2.1.1.45), encoded by RHA1_ro02248 or MetaCyc_GJJ1_2246_MONOMER. KEGG R02101.
- dTDP + ADP ⇌ dTMP + ATP in the intracellular. ATP:dTMP phosphotransferase (EC 2.7.4.12, 2.7.4.9), encoded by RHA1_ro06323 or MetaCyc_GJJ1_6320_MONOMER. KEGG R02094.
- H2O + dTMP ⇌ thymidine + phosphate in the intracellular. Thymidylate 5'-phosphohydrolase (EC 3.1.3.35, 3.1.3.5), encoded by RHA1_ro04127. KEGG R01569.
- thymidine + phosphate ⇌ thymine + 2-deoxy-alpha-D-ribose 1-phosphate(2-) in the intracellular. thymidine:phosphate deoxy-alpha-D-ribosyltransferase (EC 2.4.2.2, 2.4.2.4), encoded by RHA1_ro06250 or MetaCyc_GJJ1_6247_MONOMER. KEGG R01570.
- 2'-deoxyuridine + phosphate ⇌ uracil + 2-deoxy-alpha-D-ribose 1-phosphate(2-) in the intracellular. deoxyuridine:orthophosphate 2-deoxy-D-ribosyltransferase (EC 2.4.2.1, 2.4.2.2, 2.4.2.23, 2.4.2.4), encoded by RHA1_ro06257 or RHA1_ro06250. KEGG R02484.
- H(+) + (Z)-3-ureidoacrylate peracid + flavin mononucleotide ⇌ uracil + FMNH2 + dioxygen in the intracellular. uracil,FMNH2:oxygen oxidoreductase (uracil hydroxylating, ring-opening) (EC 1.14.99.46), encoded by RHA1_ro01783. KEGG R09936.
- H2O + pseudouridine 5'-phosphate(2-) ⇌ uracil + D-ribose 5-phosphate in the intracellular. uracil hydro-lyase (adding D-ribose 5-phosphate;pseudouridine-5'-phosphate-forming) (EC 3.2.-.-, 4.2.1.70), encoded by MetaCyc_GJJ1_855_MONOMER or MetaCyc_GJJ1_924_MONOMER or MetaCyc_GJJ1_1071_MONOMER or MetaCyc_GJJ1_4892_MONOMER or MetaCyc_GJJ1_6161_MONOMER or MetaCyc_GJJ1_6648_MONOMER. KEGG R01055.
- uridine + phosphate ⇌ uracil + alpha-D-ribose 1-phosphate(2-) in the intracellular. Uridine:phosphate alpha-D-ribosyltransferase (EC 2.4.2.2, 2.4.2.3), no gene assigned. KEGG R01876.
- H(+) + H2O + 5-methylcytosine ⇌ NH4(+) + thymine in the intracellular. 5-Methylcytosine aminohydrolase (EC 3.5.4.1), encoded by RHA1_ro00597 or RHA1_ro00599 or RHA1_ro05151. KEGG R01411.
- H(+) + H2O + 2'-deoxycytidine ⇌ NH4(+) + 2'-deoxyuridine in the intracellular. Deoxycytidine aminohydrolase (EC 3.5.4.14, 3.5.4.5), encoded by RHA1_ro06249. KEGG R02485.
- H(+) + dTMP + ADP ⇌ ATP + thymidine in the intracellular. ATP:thymidine 5'-phosphotransferase (EC 2.7.1.21), no gene assigned. KEGG R01567.
- H(+) + thioredoxin disulfide + NADPH ⇌ thioredoxin + NADP(+) in the intracellular. NADPH:oxidized-thioredoxin oxidoreductase (EC 1.6.4.5, 1.8.1.9), encoded by RHA1_ro03650 or RHA1_ro04004 or RHA1_ro04104 or RHA1_ro06701 or RHA1_ro09062 or MetaCyc_GJJ1_8341_MONOMER or MetaCyc_GJJ1_3647_MONOMER or MetaCyc_GJJ1_4001_MONOMER or MetaCyc_GJJ1_4101_MONOMER or MetaCyc_GJJ1_6698_MONOMER. KEGG R02016.
- thioredoxin + UDP ⇌ thioredoxin disulfide + H2O + dUDP in the intracellular. 2'-Deoxyuridine 5'-diphosphate:oxidized-thioredoxin 2'-oxidoreductase (EC 1.17.4.1), encoded by RHA1_ro06217 or RHA1_ro06441 or RHA1_ro06442 or MetaCyc_GJJ1_6214_MONOMER or MetaCyc_GJJ1_6438_MONOMER or MetaCyc_GJJ1_6439_MONOMER. KEGG R02018.
- H(+) + ATP + dUDP ⇌ dUTP(3-) + ADP in the intracellular. ATP:dUDP phosphotransferase (EC 2.7.4.6), encoded by RHA1_ro01315. KEGG R02331.
- dUDP + ADP ⇌ dUMP + ATP in the intracellular. ATP:dUMP phosphotransferase (EC 2.7.4.14, 2.7.4.22, 2.7.4.25, 2.7.4.4, 2.7.4.9, 2.7.4.-), encoded by RHA1_ro06323. KEGG R02098.
- thioredoxin + CDP ⇌ thioredoxin disulfide + H2O + dCDP in the intracellular. 2'-Deoxycytidine diphosphate:oxidized-thioredoxin 2'-oxidoreductase (EC 1.17.4.1), encoded by RHA1_ro06217 or RHA1_ro06441 or RHA1_ro06442. KEGG R02024.
- H(+) + ATP + dCDP ⇌ dCTP(3-) + ADP in the intracellular. ATP:dCDP phosphotransferase (EC 2.7.4.6), encoded by RHA1_ro01315 or MetaCyc_GJJ1_1314_MONOMER. KEGG R02326.
- diphosphate(3-) + DNA ⇌ dCTP(3-) + DNA in the intracellular. Deoxycytidine triphosphate:DNA deoxynucleotidyltransferase (DNA-directed) (EC 2.7.7.7), encoded by RHA1_ro00990 or RHA1_ro01069 or RHA1_ro01126 or RHA1_ro01286 or RHA1_ro01831 or RHA1_ro02325 or RHA1_ro03667 or RHA1_ro04199 or RHA1_ro04354 or RHA1_ro05104 or RHA1_ro10065. KEGG R00377.
- diphosphate(3-) + DNA ⇌ dTTP(3-) + DNA in the intracellular. deoxythymidine triphosphate:DNA deoxynucleotidyltransferase (DNA-directed) (EC 2.7.7.7), encoded by RHA1_ro00990 or RHA1_ro01069 or RHA1_ro01126 or RHA1_ro01286 or RHA1_ro01831 or RHA1_ro02325 or RHA1_ro03667 or RHA1_ro04199 or RHA1_ro04354 or RHA1_ro05104 or RHA1_ro10065. KEGG R00378.
- H(+) + dTDP + ATP ⇌ dTTP(3-) + ADP in the intracellular. ATP:dTDP phosphotransferase (EC 2.7.4.6), encoded by RHA1_ro01315 or MetaCyc_GJJ1_1314_MONOMER. KEGG R02093.
- dCDP + ADP ⇌ dCMP(2-) + ATP in the intracellular. ATP:dCMP phosphotransferase (EC 2.7.4.14, 2.7.4.25, 2.7.4.-), encoded by RHA1_ro00924 or MetaCyc_GJJ1_923_MONOMER. KEGG R01665.
- H2O + dCMP(2-) ⇌ 2'-deoxycytidine + phosphate in the intracellular. 2'-Deoxycytidine 5'-monophosphate phosphohydrolase (EC 3.1.3.-, 3.1.3.5), encoded by RHA1_ro04127. KEGG R01664.
- H2O + dCDP ⇌ H(+) + dCMP(2-) + phosphate in the intracellular. dCDP nucleotidohydrolase (EC 3.6.1.12, 3.6.1.15, 3.6.1.19, 3.6.1.6, 3.6.1.9), encoded by RHA1_ro00924. KEGG R01667.
- diphosphate(3-) + A 3'-phosphopolynucleotide ⇌ UTP (3-) + A 3'-phosphopolynucleotide in the intracellular. UTP:RNA uridylyltransferase (EC 2.7.7.48, 2.7.7.52, 2.7.7.6), encoded by RHA1_ro01961 or RHA1_ro01962 or RHA1_ro06162 or RHA1_ro07156. KEGG R00443.
- UDP + A 3'-phosphopolynucleotide ⇌ A 3'-phosphopolynucleotide + phosphate in the intracellular. polyribonucleotide:phosphate uridylyltransferase (EC 2.7.7.8), encoded by RHA1_ro06655. KEGG R00438.
- A 3'-phosphopolynucleotide + CTP(3-) ⇌ diphosphate(3-) + A 3'-phosphopolynucleotide in the intracellular. CTP:RNA cytidylyltransferase (DNA-directed) (EC 2.7.7.48, 2.7.7.6), encoded by RHA1_ro01961 or RHA1_ro01962 or RHA1_ro06162 or RHA1_ro07156. KEGG R00442.
- CDP + A 3'-phosphopolynucleotide ⇌ A 3'-phosphopolynucleotide + phosphate in the intracellular. polyribonucleotide:phosphate cytidylyltransferase (EC 2.7.7.8), encoded by RHA1_ro06655. KEGG R00440.
- H(+) + diphosphate(3-) + UMP(2-) ⇌ UTP (3-) + H2O in the intracellular. Uridine triphosphate pyrophosphohydrolase (EC 3.1.3.31, 3.1.4.1, 3.6.1.19, 3.6.1.23, 3.6.1.8, 3.6.1.9), encoded by RHA1_ro01432 or RHA1_ro05761. KEGG R00662.
- H(+) + UDP + ATP ⇌ UTP (3-) + ADP in the intracellular. ATP:UDP phosphotransferase (EC 2.7.4.6), encoded by RHA1_ro01315 or MetaCyc_GJJ1_1314_MONOMER. KEGG R00156.
- 2 H(+) + CTP(3-) + ADP + L-glutamate + phosphate ⇌ UTP (3-) + H2O + ATP + L-glutamine zwitterion in the intracellular. UTP:L-glutamine amido-ligase (ADP-forming) (EC 6.3.4.2), encoded by RHA1_ro00931 or MetaCyc_GJJ1_930_MONOMER. KEGG R00573.
- H2O + 2 ATP + L-glutamine zwitterion + bicarbonate ⇌ 2 H(+) + carbamoyl phosphate(2-) + 2 ADP + L-glutamate + phosphate in the intracellular. hydrogen-carbonate:L-glutamine amido-ligase (ADP-forming, carbamate-phosphorylating) (EC 6.3.5.5), encoded by RHA1_ro07151 or RHA1_ro07152 or MetaCyc_GJJ1_7147_MONOMER or MetaCyc_GJJ1_7148_MONOMER. KEGG R00575.
- H(+) + N-carbamoyl-L-aspartate(2-) + phosphate ⇌ carbamoyl phosphate(2-) + L-aspartate(1-) in the intracellular. carbamoyl-phosphate:L-aspartate carbamoyltransferase (EC 2.1.3.2), encoded by RHA1_ro07148 or MetaCyc_GJJ1_7144_MONOMER. KEGG R01397.
- H(+) + ADP + UMP(2-) ⇌ uridine + ATP in the intracellular. ATP:uridine 5'-phosphotransferase (EC 2.7.1.48), no gene assigned. KEGG R00964.
- H(+) + uridine + GTP ⇌ H(+) + GDP(2-) + UMP(2-) in the intracellular. GTP:uridine 5'-phosphotransferase (EC 2.7.1.48), no gene assigned. KEGG R00968.
- H(+) + cytidine + GTP ⇌ H(+) + GDP(2-) + CMP in the intracellular. GTP:cytidine 5'-phosphotransferase (EC 2.7.1.-, 2.7.1.48), no gene assigned. KEGG R00517.
- orotate + succinate(2-) ⇌ (S)-dihydroorotate + fumarate(2-) in the intracellular. (S)-dihydroorotate:fumarate oxidoreductase (EC 1.3.98.1), encoded by RHA1_ro00890 or MetaCyc_GJJ1_889_MONOMER. KEGG R01867.
- H2O + (S)-dihydroorotate ⇌ H(+) + N-carbamoyl-L-aspartate(2-) in the intracellular. (S)-dihydroorotate amidohydrolase (EC 3.5.2.3), encoded by RHA1_ro07149 or MetaCyc_GJJ1_7145_MONOMER. KEGG R01993.
- orotate + a quinol ⇌ a quinone + (S)-dihydroorotate in the intracellular. (S)-dihydroorotate:quinone oxidoreductase (EC 1.3.5.2), encoded by RHA1_ro00890. KEGG R01868.
- H(+) + NADH(2-) + orotate ⇌ (S)-dihydroorotate + NAD(+) in the intracellular. (S)-dihydroorotate:NAD+ oxidoreductase (EC 1.3.1.14, 1.3.3.2, 1.3.99.11), encoded by RHA1_ro00890. KEGG R01869.
- H2O + CMP ⇌ cytidine + phosphate in the intracellular. Cytidine-5'-monophosphate phosphohydrolase (EC 3.1.3.1, 3.1.3.2, 3.1.3.5), encoded by RHA1_ro04127. KEGG R00511.
- H(+) + CMP + ADP ⇌ ATP + cytidine in the intracellular. ATP:cytidine 5'-phosphotransferase (EC 2.7.1.-, 2.7.1.48, 2.7.1.76), no gene assigned. KEGG R00513.
- H(+) + pseudouridine 5'-phosphate(2-) + ADP ⇌ ATP + pseudouridine in the intracellular. ATP:pseudouridine 5'-phosphotransferase (EC 2.7.1.83), no gene assigned. KEGG R03315.
- H(+) + CDP + ATP ⇌ CTP(3-) + ADP in the intracellular. ATP:CDP phosphotransferase (EC 2.7.4.3, 2.7.4.6), encoded by RHA1_ro01315 or MetaCyc_GJJ1_1314_MONOMER. KEGG R00570.
- H2O + CTP(3-) ⇌ H(+) + CDP + phosphate in the intracellular. CTP phosphohydrolase (EC 3.1.3.2, 3.1.3.8, 3.1.4.16, 3.1.4.37, 3.6.1.15, 3.6.1.28, 3.6.1.3, 3.6.1.5, 3.6.1.6, 3.6.1.9, 3.6.3.44, 3.6.4.1, 3.6.4.12, 3.6.4.13, 3.6.4.2, 3.6.4.8, 3.6.4.9), no gene assigned. KEGG R00569.
- CDP + ADP ⇌ ATP + CMP in the intracellular. ATP:CMP phosphotransferase (EC 2.7.4.14, 2.7.4.25, 2.7.4.3), encoded by RHA1_ro00924 or MetaCyc_GJJ1_923_MONOMER. KEGG R00512.

Genes: RHA1_ro06217, RHA1_ro06441, RHA1_ro06442, MetaCyc_GJJ1_6214_MONOMER, MetaCyc_GJJ1_6438_MONOMER, MetaCyc_GJJ1_6439_MONOMER, RHA1_ro06580, RHA1_ro00924, MetaCyc_GJJ1_6577_MONOMER, MetaCyc_GJJ1_923_MONOMER, RHA1_ro06746, MetaCyc_GJJ1_6743_MONOMER, RHA1_ro07151, RHA1_ro07152, MetaCyc_GJJ1_7147_MONOMER, MetaCyc_GJJ1_7148_MONOMER, RHA1_ro07148, MetaCyc_GJJ1_7144_MONOMER, RHA1_ro07149, MetaCyc_GJJ1_7145_MONOMER, RHA1_ro00890, MetaCyc_GJJ1_889_MONOMER, RHA1_ro05518, MetaCyc_GJJ1_5515_MONOMER, RHA1_ro06655, RHA1_ro01961, RHA1_ro01962, RHA1_ro06162, RHA1_ro07156, RHA1_ro01315, MetaCyc_GJJ1_1314_MONOMER, RHA1_ro05342, RHA1_ro00931, MetaCyc_GJJ1_930_MONOMER, RHA1_ro00256, RHA1_ro06255, RHA1_ro07147, MetaCyc_GJJ1_256_MONOMER, MetaCyc_GJJ1_6252_MONOMER, MetaCyc_GJJ1_7143_MONOMER, RHA1_ro04127, RHA1_ro06249, MetaCyc_GJJ1_6246_MONOMER, RHA1_ro00597, RHA1_ro00599, RHA1_ro05151, MetaCyc_GJJ1_7094_MONOMER, MetaCyc_GJJ1_597_MONOMER, MetaCyc_GJJ1_599_MONOMER, MetaCyc_GJJ1_5148_MONOMER, RHA1_ro03650, RHA1_ro04004, RHA1_ro04104, RHA1_ro06701, RHA1_ro09062, MetaCyc_GJJ1_8341_MONOMER, MetaCyc_GJJ1_3647_MONOMER, MetaCyc_GJJ1_4001_MONOMER, MetaCyc_GJJ1_4101_MONOMER, MetaCyc_GJJ1_6698_MONOMER, MetaCyc_GJJ1_5339_MONOMER, RHA1_ro00990, RHA1_ro01069, RHA1_ro01126, RHA1_ro01286, RHA1_ro01831, RHA1_ro02325, RHA1_ro03667, RHA1_ro04199, RHA1_ro04354, RHA1_ro05104, RHA1_ro10065, RHA1_ro06829, RHA1_ro01432, RHA1_ro05761, MetaCyc_GJJ1_6826_MONOMER, RHA1_ro06323, RHA1_ro06257, RHA1_ro06250, RHA1_ro02248, MetaCyc_GJJ1_2246_MONOMER, MetaCyc_GJJ1_6320_MONOMER, MetaCyc_GJJ1_6247_MONOMER, RHA1_ro07153, MetaCyc_GJJ1_7149_MONOMER, RHA1_ro01783, MetaCyc_GJJ1_855_MONOMER, MetaCyc_GJJ1_924_MONOMER, MetaCyc_GJJ1_1071_MONOMER, MetaCyc_GJJ1_4892_MONOMER, MetaCyc_GJJ1_6161_MONOMER, MetaCyc_GJJ1_6648_MONOMER

Subsystem: Pyrimidine metabolism